AGORA2 Pseudomonas putida GB 1: Histidine metabolism
Organism: Pseudomonas putida GB 1
19 reactions and 35 genes.
Reactions are grouped by the subsystem they have in other AGORA2 strains.

- ATP + 5-Phospho-alpha-D-ribose 1-diphosphate -> Diphosphate + 1-(5-Phosphoribosyl)-ATP in the cytoplasm. ATP phosphoribosyltransferase (EC 2.4.2.17), encoded by 76869.5.4941_2.peg or 76869.5.979_1.peg.
- H2O + 1-(5-Phosphoribosyl)-ATP -> H+ + Diphosphate + 1-(5-Phosphoribosyl)-AMP in the cytoplasm. phosphoribosyl-ATP pyrophosphatase (EC 3.6.1.31), encoded by 76869.5.5066_4.peg.
- H2O + 1-(5-Phosphoribosyl)-AMP -> 1-(5-Phosphoribosyl)-5-[(5-phosphoribosylamino)methylideneamino]imidazole-4-carboxamide in the cytoplasm. phosphoribosyl-AMP cyclohydrolase (EC 3.5.4.19), encoded by 76869.5.5065_5.peg.
- 1-(5-Phosphoribosyl)-5-[(5-phosphoribosylamino)methylideneamino]imidazole-4-carboxamide <-> 5-[(5-phospho-1-deoxyribulos-1-ylamino)methylideneamino]-1-(5-phosphoribosyl)imidazole-4-carboxamide in the cytoplasm. 1-(5-phosphoribosyl)-5-[(5-phosphoribosylamino)methylideneamino)imidazole-4-carboxamide isomerase (EC 5.3.1.16), encoded by 76869.5.328_6.peg.
- L-glutamine + 5-[(5-phospho-1-deoxyribulos-1-ylamino)methylideneamino]-1-(5-phosphoribosyl)imidazole-4-carboxamide -> 5-Amino-1-(5-Phospho-D-ribosyl)imidazole-4-carboxamide + D-erythro-1-(Imidazol-4-yl)glycerol 3-phosphate + L-glutamate + H+ in the cytoplasm. Imidazole-glycerol-3-phosphate synthase (EC 2.4.2.-), encoded by 76869.5.326_7.peg.
- D-erythro-1-(Imidazol-4-yl)glycerol 3-phosphate -> H2O + 3-(Imidazol-4-yl)-2-oxopropyl phosphate in the cytoplasm. imidazoleglycerol-phosphate dehydratase (EC 4.2.1.19), encoded by 76869.5.325_8.peg.
- 2-Oxoglutarate + L-Histidinol phosphate <-> L-glutamate + 3-(Imidazol-4-yl)-2-oxopropyl phosphate in the cytoplasm. Histidinol-phosphate aminotransferase (EC 2.6.1.9), encoded by 76869.5.981_9.peg.
- H2O + N-Formyl-L-glutamate <-> Formate + L-glutamate in the cytoplasm. Nforglu[c] amidohydrolase (EC 3.5.1.68), encoded by PPUTGB1_RS25670.
- H2O + L-Histidinol phosphate -> L-Histidinol + phosphate in the cytoplasm. histidinol-phosphatase (EC 3.1.3.15), encoded by 76869.5.2708_12.peg or 76869.5.80.peg.
- H2O + L-Histidinol + 2 NAD+ -> 3 H+ + L-histidine + 2 NADH in the cytoplasm. histidinol dehydrogenase (EC 1.1.1.23), encoded by 76869.5.980_15.peg.
- L-histidine -> Ammonium + Urocanate in the cytoplasm. Histidase (EC 4.3.1.3), encoded by PPUTGB1_RS25685.
- H2O + Urocanate -> 4-Imidazolone-5-propanoate in the cytoplasm. Urocanase (EC 4.2.1.49), encoded by PPUTGB1_RS25690.
- 4-Imidazolone-5-propanoate + H2O -> N-Formimidoyl-L-glutamate + H+ in the cytoplasm. Imidazolonepropionase (EC 3.5.2.7), encoded by PPUTGB1_RS25675.
- N-Formimidoyl-L-glutamate + H2O + H+ -> Formamide + L-glutamate in the cytoplasm. formimidoylglutamase (EC 3.5.3.8), no gene assigned.
- N-Formimidoyl-L-glutamate + H2O + H+ <-> N-Formyl-L-glutamate + Ammonium in the cytoplasm. N-Formimino-L-glutamate iminohydrolase (EC 3.5.3.8), encoded by PPUTGB1_RS25705.
- L-Histidinol + NAD+ <-> H+ + L-Histidinal + NADH in the cytoplasm. L-histidinol:NAD+ oxidoreductase, encoded by PPUTGB1_RS04990.
- H2O + L-Histidinal + NAD+ -> 2 H+ + L-histidine + NADH in the cytoplasm. L-histidinal:NAD+ oxidoreductase, encoded by PPUTGB1_RS04990.
- H2O + imidazole-4-acetaldehyde + NAD+ -> 2 H+ + imidazol-4-ylacetate + NADH in the cytoplasm. Imidazole Acetaldeyde Dehydrogenase (EC 1.2.1.3), encoded by PPUTGB1_RS15815 or PPUTGB1_RS15325 or PPUTGB1_RS12615 or PPUTGB1_RS11180 or PPUTGB1_RS09580 or PPUTGB1_RS15710 or PPUTGB1_RS17755 or PPUTGB1_RS16445 or PPUTGB1_RS11555 or PPUTGB1_RS26125 or PPUTGB1_RS03825 or PPUTGB1_RS26915 or PPUTGB1_RS20760 or PPUTGB1_RS03010.
- H2O + Indole-3-acetamide -> indole-3-acetate + Ammonium in the cytoplasm. iad[c] amidohydrolase (EC 3.5.1.4), encoded by PPUTGB1_RS21535 or PPUTGB1_RS04635 or PPUTGB1_RS02070 or PPUTGB1_RS13190.

Genes: 76869.5.4941_2.peg, 76869.5.979_1.peg, PPUTGB1_RS25685, 76869.5.980_15.peg, PPUTGB1_RS04990, 76869.5.2708_12.peg, 76869.5.80.peg, 76869.5.981_9.peg, 76869.5.326_7.peg, 76869.5.325_8.peg, PPUTGB1_RS15815, PPUTGB1_RS15325, PPUTGB1_RS12615, PPUTGB1_RS11180, PPUTGB1_RS09580, PPUTGB1_RS15710, PPUTGB1_RS17755, PPUTGB1_RS16445, PPUTGB1_RS11555, PPUTGB1_RS26125, PPUTGB1_RS03825, PPUTGB1_RS26915, PPUTGB1_RS20760, PPUTGB1_RS03010, PPUTGB1_RS21535, PPUTGB1_RS04635, PPUTGB1_RS02070, PPUTGB1_RS13190, PPUTGB1_RS25675, PPUTGB1_RS25705, PPUTGB1_RS25670, 76869.5.5065_5.peg, 76869.5.5066_4.peg, 76869.5.328_6.peg, PPUTGB1_RS25690